One subsystem of 291112.3 (emmamglass/ProbioticsAndWomensHealth), a genome-scale metabolic model of Photorhabdus asymbiotica: 10 reactions and 13 genes.
The model file names no subsystems; reactions are grouped by the subsystem or pathway that their identifiers have in BiGG, VMH, KEGG or MetaCyc, so a group may be only a fragment of its pathway.
Gene identifiers with a prefix, such as pay:PAU_03439, appear to be sequence matches in KEGG and can belong to other species.

- Pyruvate + H+ + Glyceraldehyde3-phosphate -> 1-deoxy-D-xylulose5-phosphate + CO2 in the cytosol. 1-Deoxy-D-Xylulose-5-Phosphate Synthase (EC 2.2.1.7), encoded by pay:PAU_03439.
- Toxopyrimidine + ATP <-> ADP + H+ + 4-Amino-5-phosphomethyl-2-methylpyrimidine in the cytosol. Hydroxymethylpyrimidine Kinase (Phosphorylating) (EC 2.7.1.49), encoded by pit:PIN17_A0736 or pay:PAU_01757.
- 4-Amino-5-phosphomethyl-2-methylpyrimidine + ATP <-> ADP + 4-Amino-2-methyl-5-diphosphomethylpyrimidine in the cytosol. Hydroxymethylpyrimidine Phosphokinase (EC 2.7.4.7), encoded by pit:PIN17_A0736 or pay:PAU_01757.
- 4-Methyl-5--2-phosphoethyl-thiazole + 4-Amino-2-methyl-5-diphosphomethylpyrimidine + H+ <-> Thiamine phosphate + PPi in the cytosol. Tmp-Ppase (EC 2.5.1.3), encoded by pay:PAU_00393.
- H2O + Thiamine phosphate -> Thiamin + Phosphate + H+ in the cytosol. Rxnqt-4191.D (EC 3.1.3.-, 3.1.3.100, 3.1.3.2), encoded by llm:llmg_1854 or pay:PAU_04089 or pay:PAU_00480 or psuu:Psuf_007680.
- H2O + TPP <-> Phosphate + H+ + Thiamine phosphate in the cytosol. Thiamin Diphosphate Phosphohydrolase (EC 3.6.1.15), encoded by pay:PAU_04089 or psuu:Psuf_007680.
- ADP + Thiamine phosphate -> ATP + Thiamin in the cytosol. ATP:thiamine phosphotransferase (EC 2.7.1.89), encoded by pay:PAU_01714.
- ATP + Thiamine phosphate -> ADP + TPP in the cytosol. ATP:thiamin-phosphate phosphotransferase (EC 2.7.4.16), encoded by pay:PAU_03481.
- Glycine -> Iminoglycine + 2 H+ in the cytosol. glycine oxidase (EC 1.4.3.19), encoded by pay:PAU_01180 or bpf:BpOF4_14040.
- (2R,5Z)-4-methyl-5-[2-(phosphonatooxy)ethylidene]-2,5-dihydro-1,3-thiazole-2-carboxylate -> 2-(2-Carboxy-4-methylthiazol-5-yl)ethyl phosphate in the cytosol. 2-(2-carboxy-4-methylthiazol-5-yl)ethyl phosphate isomerase (EC 5.3.99.10), encoded by bthi:BTK_04255.

Subsystem: Thiamine metabolism